One subsystem of Enterobacter-Hormaechei (paromita98/RECONSTRUCTION-OF-GENOME-SCALE-METABOLIC-MODEL), a genome-scale metabolic model of Enterobacter hormaechei: 35 reactions and 14 genes.

- H2O + ATP → Phosphate + H+ + ADP in the cytosol. ATP phosphohydrolase (protein-secreting) (EC 7.1.2.2, 3.6.3.14), encoded by NZ_CP035385_1_4827029_4828567 or NZ_CP035385_1_1049934_1051652 or NZ_CP035385_1_1360351_1361406 or NZ_CP035385_1_1562839_1564554 or NZ_CP035385_1_2576049_2574970 or NZ_CP035385_1_4838280_4839038.
- ATP + 2'-Deoxy-5-hydroxymethylcytidine-5'-diphosphate ⇌ ADP + 2'-Deoxy-5-hydroxymethylcytidine-5'-triphosphate in the cytosol. ATP:2'-deoxy-5-hydroxymethylcytidine-5'-diphosphate phosphotransferase (EC 2.7.4.6), encoded by NZ_CP035385_1_3458865_3458437.
- ATP + UDP ⇌ ADP + UTP in the cytosol. ATP:UDP phosphotransferase (EC 2.7.4.6), encoded by NZ_CP035385_1_3458865_3458437.
- H2O + UTP → Phosphate + H+ + UDP in the cytosol. UTP phosphohydrolase (EC 3.6.1.15), no gene assigned.
- ATP + GDP ⇌ ADP + GTP in the cytosol. ATP:GDP phosphotransferase (EC 2.7.4.6), encoded by NZ_CP035385_1_3458865_3458437.
- H2O + GTP → Phosphate + H+ + GDP in the cytosol. GTP phosphohydrolase (vesicle-releasing) (EC 3.6.1.15), no gene assigned.
- H2O + TPP → Phosphate + 2 H+ + Thiamine phosphate in the cytosol. Thiamin diphosphate phosphohydrolase (EC 3.6.1.15), no gene assigned.
- H+ + ATP + dUMP ⇌ ADP + dUDP in the cytosol. ATP:dUMP phosphotransferase (EC 2.7.4.12, 2.7.4.13, 2.7.4.9), encoded by NZ_CP035385_1_1716031_1716666.
- ATP + dUDP ⇌ ADP + dUTP in the cytosol. ATP:dUDP phosphotransferase (EC 2.7.4.6), encoded by NZ_CP035385_1_3458865_3458437.
- H2O + dUTP → Phosphate + H+ + dUDP in the cytosol. dUTP nucleotidohydrolase (EC 3.6.1.15), no gene assigned.
- 5-10-Methylenetetrahydrofolate + dUMP → Dihydrofolate + dTMP in the cytosol. 5,10-Methylenetetrahydrofolate:dUMP C-methyltransferase (EC 2.1.1.45), encoded by NZ_CP035385_1_3764531_3763740.
- H+ + ATP + dTMP ⇌ ADP + dTDP in the cytosol. ATP:dTMP phosphotransferase (EC 2.7.4.12, 2.7.4.13, 2.7.4.9), encoded by NZ_CP035385_1_122656_122036 or NZ_CP035385_1_1716031_1716666.
- ATP + dTDP ⇌ ADP + TTP in the cytosol. ATP:dTDP phosphotransferase (EC 2.7.4.6), encoded by NZ_CP035385_1_3458865_3458437.
- H2O + TTP → Phosphate + H+ + dTDP in the cytosol. NUCLEOSIDE-TRIPHOSPHATASE-RXN (EC 3.6.1.15), no gene assigned.
- 5-10-Methylenetetrahydrofolate + dUMP + FMNH2 ⇌ H+ + FMN + Tetrahydrofolate + dTMP in the cytosol. TMDSf (EC 2.1.1.45), encoded by NZ_CP035385_1_3764531_3763740.
- H2O + XTP → Phosphate + H+ + XDP in the cytosol. nucleoside-triphosphatase (XTP) (EC 3.6.1.15), no gene assigned.
- ATP + NDP ⇌ ADP + NTP in the cytosol. ATP:nucleoside-diphosphate phosphotransferase (EC 2.7.4.6), encoded by NZ_CP035385_1_3458865_3458437.
- H2O + NTP → Phosphate + H+ + NDP in the cytosol. NTP phosphohydrolase (EC 3.6.1.15), no gene assigned.
- H2O + CTP → Phosphate + H+ + CDP in the cytosol. CTP phosphohydrolase (EC 3.6.1.15), no gene assigned.
- ATP + CDP ⇌ ADP + CTP in the cytosol. ATP:CDP phosphotransferase (EC 2.7.4.6), encoded by NZ_CP035385_1_3458865_3458437.
- CDP + trdrd → H2O + dCDP + trdox in the cytosol. 2'-Deoxycytidine diphosphate:oxidized-thioredoxin 2'-oxidoreductase (EC 1.17.4.1), encoded by (NZ_CP035385_1_3245568_3247850 or NZ_CP035385_1_3621287_3623428) and (NZ_CP035385_1_3247962_3249089 or NZ_CP035385_1_3623441_3624397).
- ATP + dCDP ⇌ ADP + dCTP in the cytosol. ATP:dCDP phosphotransferase (EC 2.7.4.6), encoded by NZ_CP035385_1_3458865_3458437.
- H2O + dCTP → Phosphate + H+ + dCDP in the cytosol. nucleoside triphosphate phosphohydrolase (EC 3.6.1.15), no gene assigned.
- H2O + trdox + 2'-Deoxyribonucleoside diphosphate ⇌ trdrd + Ribonucleoside diphosphate in the cytosol. 2'-Deoxyribonucleoside diphosphate:oxidized-thioredoxin 2'-oxidoreductase (EC 1.17.4.1), encoded by (NZ_CP035385_1_3245568_3247850 or NZ_CP035385_1_3621287_3623428) and (NZ_CP035385_1_3247962_3249089 or NZ_CP035385_1_3623441_3624397).
- ADP + trdrd → H2O + dADP + trdox in the cytosol. 2'-Deoxyadenosine 5'-diphosphate:oxidized-thioredoxin 2'-oxidoreductase (EC 1.17.4.1), encoded by (NZ_CP035385_1_3245568_3247850 or NZ_CP035385_1_3621287_3623428) and (NZ_CP035385_1_3247962_3249089 or NZ_CP035385_1_3623441_3624397).
- ATP + dADP ⇌ ADP + dATP in the cytosol. ATP:dADP phosphotransferase (EC 2.7.4.6), encoded by NZ_CP035385_1_3458865_3458437.
- H2O + dATP → Phosphate + H+ + dADP in the cytosol. nucleoside triphosphate phosphohydrolase (EC 3.6.1.15), no gene assigned.
- GDP + trdrd → H2O + dGDP + trdox in the cytosol. 2'-Deoxyguanosine 5'-diphosphate:oxidized-thioredoxin 2'-oxidoreductase (EC 1.17.4.1), encoded by (NZ_CP035385_1_3245568_3247850 or NZ_CP035385_1_3621287_3623428) and (NZ_CP035385_1_3247962_3249089 or NZ_CP035385_1_3623441_3624397).
- ATP + dGDP ⇌ ADP + dGTP in the cytosol. ATP:dGDP phosphotransferase (EC 2.7.4.6), encoded by NZ_CP035385_1_3458865_3458437.
- H2O + dGTP → Phosphate + H+ + dGDP in the cytosol. nucleoside triphosphate phosphohydrolase (EC 3.6.1.15), no gene assigned.
- UDP + trdrd → H2O + dUDP + trdox in the cytosol. 2'-Deoxyuridine 5'-diphosphate:oxidized-thioredoxin 2'-oxidoreductase (EC 1.17.4.1), encoded by (NZ_CP035385_1_3245568_3247850 or NZ_CP035385_1_3621287_3623428) and (NZ_CP035385_1_3247962_3249089 or NZ_CP035385_1_3623441_3624397).
- H2O + ITP → Phosphate + H+ + IDP in the cytosol. ITP phosphohydrolase (EC 3.6.1.15), no gene assigned.
- ATP + IDP ⇌ ADP + ITP in the cytosol. ATP:IDP phosphotransferase (EC 2.7.4.6), encoded by NZ_CP035385_1_3458865_3458437.
- ATP + dIDP ⇌ ADP + dITP in the cytosol. ATP:dIDP phosphotransferase (EC 2.7.4.6), encoded by NZ_CP035385_1_3458865_3458437.
- H2O + dITP → Phosphate + H+ + dIDP in the cytosol. nucleoside-triphosphatase (dITP) (EC 3.6.1.15), no gene assigned.

Subsystem: pyrimidine deoxyribonucleotides biosynthesis from CTP